AGORA2 Streptococcus anginosus SK1138: Starch and sucrose metabolism
Organism: Streptococcus anginosus SK1138
18 reactions and 12 genes.

- Maltose + maltotriose => D-glucose + Maltotetraose in the cytosol. Amylomaltase (maltotriose) (EC 2.4.1.25), encoded by HMPREF1126_RS03325.
- Water + alpha-Methyl-D-glucoside <=> D-glucose + methanol in the cytosol. beta-glucosidase (methyl-alpha-D-glucoside) (EC 3.2.1.21), encoded by HMPREF1126_RS01540 or HMPREF1126_RS00880.
- Water + beta-Methylglucoside <=> D-glucose + methanol in the cytosol. beta-glucosidase (EC 3.2.1.21), encoded by HMPREF1126_RS00880 or HMPREF1126_RS01540.
- 2 Sucrose <=> 1F-beta-D-Fructosylsucrose + D-glucose in the cytosol. Sucrose:sucrose 1F-beta-D-fructosyltransferase, encoded by HMPREF1126_RS08945 or WP_003043504.1.
- Maltose + Maltotetraose => D-glucose + maltopentaose in the cytosol. Amylomaltase (maltotetraose) (EC 2.4.1.25), encoded by HMPREF1126_RS03325.
- Maltose + maltopentaose => D-glucose + Maltohexaose in the cytosol. Amylomaltase (maltopentaose) (EC 2.4.1.25), encoded by HMPREF1126_RS03325.
- Maltose + Maltohexaose => D-glucose + maltoheptaose in the cytosol. Amylomaltase (maltohexaose) (EC 2.4.1.25), encoded by HMPREF1126_RS03325.
- maltoheptaose + hydrogenphosphate <=> D-Glucose 1-phosphate + Maltohexaose in the cytosol. Maltodextrin phosphorylase (maltoheptaose) (EC 2.4.1.1), encoded by HMPREF1126_RS03320 or WP_003040516.1.
- 3-Phospho-D-glyceroyl phosphate + D-Glucose 1-phosphate <=> 3-Phospho-D-glycerate + Alpha-D-Glucose 1,6-bisphosphate in the cytosol. 3 phospho D glyceroyl phosphate alpha D glucose 1 phosphate 6 phosphotransferase, encoded by HMPREF1126_RS06625.
- maltopentaose + hydrogenphosphate <=> D-Glucose 1-phosphate + Maltotetraose in the cytosol. Maltodextrin phosphorylase (maltopentaose) (EC 2.4.1.1), encoded by HMPREF1126_RS03320 or WP_003040516.1.
- Maltohexaose + hydrogenphosphate <=> D-Glucose 1-phosphate + maltopentaose in the cytosol. Maltodextrin phosphorylase (maltohexaose) (EC 2.4.1.1), encoded by HMPREF1126_RS03320 or WP_003040516.1.
- cellobiose + Water => 2 D-glucose in the cytosol. 1,4-beta-D-Glucan glucohydrolase (EC 3.2.1.21), encoded by HMPREF1126_RS00880 or HMPREF1126_RS01540.
- Water + Sucrose 6-phosphate => D-Fructose + D-Glucose 6-phosphate in the cytosol. beta-fructofuranosidase (EC 3.2.1.26), no gene assigned.
- ADP alpha-D-glucoside(2-) => ADP + Glycogen + proton in the cytosol. glycogen synthase (ADPGlc) (EC 2.4.1.21), encoded by HMPREF1126_RS02310.
- Glycogen + hydrogenphosphate => D-Glucose 1-phosphate in the cytosol. glycogen phosphorylase, encoded by (WP_003040516.1 or HMPREF1126_RS03320) or HMPREF1126_RS02305.
- Water + Maltose 6-phosphate => D-Glucose 6-phosphate + D-glucose in the cytosol. maltose-6-phosphate hydrolase (EC 3.2.1.122), no gene assigned.
- Acetyl-CoA + Maltose <=> Acetyl-maltose + Coenzyme A in the cytosol. maltose O-acetyltransferase (EC 2.3.1.79), encoded by HMPREF1126_RS07600.
- Water + alpha,alpha-Trehalose 6-phosphate => D-Glucose 6-phosphate + D-glucose in the cytosol. trehalose-6-phosphate hydrolase (EC 3.2.1.93), encoded by HMPREF1126_RS09340.

Genes: HMPREF1126_RS03325, HMPREF1126_RS00880, HMPREF1126_RS01540, HMPREF1126_RS06625, WP_003040516.1, HMPREF1126_RS03320, HMPREF1126_RS02305, HMPREF1126_RS02310, HMPREF1126_RS07600, HMPREF1126_RS08945, WP_003043504.1, HMPREF1126_RS09340